One subsystem of BPE_RA8 (Devlin-Moyer/macaw), a genome-scale metabolic model of an organism or community that the file does not name: 3 reactions and 12 genes.

- 1-piperideine-2-carboxylate + NADH-P-OR-NOP + 2 H+ -> L-pipecolate + NAD(P)+ in the system. ketimine reductase;Delta1-piperideine-2-carboxylate reductase (EC 1.5.1.1), encoded by BP0354 or BP1505.
- glutarate + succinyl-CoA -> glutaryl-CoA + succinate in the system. succinyl-CoA-glutarate CoA-transferase (EC 2.8.3.13), encoded by BP0416 or BP1305 or BP3709. PMID 1610380.
- 2-oxoglutarate + L-2-aminoadipate <-> 2-oxoadipate + L-glutamate in the system. alpha-aminoadipate aminotransferase;L-2-aminoadipate aminotransferase;2-aminoadipate-2-oxoglutarate aminotransferase (EC 2.6.1.39), encoded by BP0412 or BP0559 or BP2292 or BP2580 or BP2599 or BP3156 or BP3685.

Subsystem: L-lysine degradation V